A KEGG organism pathway
Organism: Allobosea sp. F3-2 (Prokaryotes > Bacteria > Alphaproteobacteria > Allobosea)
Derived from the reference map by orthology, which does not show that the pathway is active here.

Reactions:
  1D-myo-Inositol 3-phosphate => myo-Inositol. 1D-myo-Inositol 3-phosphate + H2O <=> myo-Inositol + Orthophosphate (R01187, EC 3.1.3.25). Catalysed by myo-inositol-1(or 4)-monophosphatase: FQV39_21370, FQV39_25790, FQV39_12415, FQV39_16200, FQV39_27845.
  Inositol 1-phosphate => myo-Inositol. Inositol 1-phosphate + H2O <=> myo-Inositol + Orthophosphate (R01185, EC 3.1.3.25). Catalysed by myo-inositol-1(or 4)-monophosphatase: FQV39_21370, FQV39_25790, FQV39_12415, FQV39_16200, FQV39_27845.
  myo-Inositol <=> 2,4,6/3,5-Pentahydroxycyclohexanone. myo-Inositol + NAD+ <=> 2,4,6/3,5-Pentahydroxycyclohexanone + NADH + H+ (R01183, EC 1.1.1.18). Catalysed by myo-inositol 2-dehydrogenase / D-chiro-inositol 1-dehydrogenase: FQV39_14800, iolG (FQV39_16205).
  2,4,6/3,5-Pentahydroxycyclohexanone <=> 3D-3,5/4-Trihydroxycyclohexane-1,2-dione. 2,4,6/3,5-Pentahydroxycyclohexanone <=> 3D-3,5/4-Trihydroxycyclohexane-1,2-dione + H2O (R02782, EC 4.2.1.44). Catalysed by inosose dehydratase: iolE (FQV39_25585).
  3D-3,5/4-Trihydroxycyclohexane-1,2-dione => 5-Deoxy-D-glucuronate. 3D-3,5/4-Trihydroxycyclohexane-1,2-dione + H2O <=> 5-Deoxy-D-glucuronate (R08603, EC 3.7.1.22). Catalysed by 3D-(3,5/4)-trihydroxycyclohexane-1,2-dione acylhydrolase (decyclizing): iolD (FQV39_25590).
  5-Deoxy-D-glucuronate <=> 2-Deoxy-5-keto-D-gluconic acid (R08503, EC 5.3.1.30). Catalysed by 5-deoxy-glucuronate isomerase: iolB (FQV39_25580).
  2-Deoxy-5-keto-D-gluconic acid => 2-Deoxy-5-keto-D-gluconic acid 6-phosphate. 2-Deoxy-5-keto-D-gluconic acid + ATP <=> 2-Deoxy-5-keto-D-gluconic acid 6-phosphate + ADP (R05661, EC 2.7.1.92). Catalysed by 5-dehydro-2-deoxygluconokinase: iolC (FQV39_25595).
  3-Oxopropanoate => Acetyl-CoA. 3-Oxopropanoate + CoA + NAD+ <=> Acetyl-CoA + CO2 + NADH + H+ (R00705, EC 1.2.1.18, 1.2.1.27). Catalysed by malonate-semialdehyde dehydrogenase (acetylating) / methylmalonate-semialdehyde dehydrogenase: FQV39_13230.
  3-Oxopropanoate => Acetyl-CoA. 3-Oxopropanoate + CoA + NADP+ <=> Acetyl-CoA + CO2 + NADPH + H+ (R00706, EC 1.2.1.18). Catalysed by malonate-semialdehyde dehydrogenase (acetylating) / methylmalonate-semialdehyde dehydrogenase: FQV39_13230.
  Glycerone phosphate => D-Glyceraldehyde 3-phosphate. D-Glyceraldehyde 3-phosphate <=> Glycerone phosphate (R01015, EC 5.3.1.1). Catalysed by triosephosphate isomerase (TIM): FQV39_03575.
  myo-Inositol 4-phosphate => myo-Inositol. myo-Inositol 4-phosphate + H2O <=> myo-Inositol + Orthophosphate (R01186, EC 3.1.3.25). Catalysed by myo-inositol-1(or 4)-monophosphatase: FQV39_21370, FQV39_25790, FQV39_12415, FQV39_16200, FQV39_27845.
  1D-chiro-Inositol <=> 1-Keto-D-chiro-inositol. 1D-chiro-Inositol + NAD+ <=> 1-Keto-D-chiro-inositol + NADH + H+ (R09951, EC 1.1.1.369). Catalysed by myo-inositol 2-dehydrogenase / D-chiro-inositol 1-dehydrogenase: FQV39_14800, iolG.

The pathway described above: Inositol phosphate metabolism - Allobosea sp. F3-2
KEGG pathway bof00562
Class: Metabolism > Carbohydrate metabolism
